One subsystem of L_rhamnosus_GG (RLChang-Lab/iGR413-LGG), a genome-scale metabolic model of an organism or community that the file does not name: 3 reactions and 6 genes.

- 2-Oxoglutarate + L-Tyrosine <=> L-Glutamate + 3-(4-Hydroxyphenyl)pyruvate in the cytoplasm. Tyrosine transaminase (EC 2.6.1.57, 2.6.1.5, 2.6.1.1, 2.6.1.9), encoded by LGG_01492 or LGG_01435 or LGG_01446.
- NADH + Menaquinone 7 + H+ => NAD+ + Menaquinol 7 in the cytoplasm. NADH dehydrogenase Menaquinone 7 no proton, encoded by LGG_02308 or LGG_02547.
- H2O + O-Succinylbenzoate <=> 2-Succinyl-6-hydroxy-2,4-cyclohexadiene-1-carboxylate in the cytoplasm. O-succinylbenzoate-CoA synthase (EC 4.2.1.113), encoded by LGG_00433.

Genes: LGG_01492, LGG_01435, LGG_01446, LGG_02308, LGG_02547, LGG_00433

Subsystem: Ubiquinone and other terpenoid-quinone biosynthesis